Cell cycle - Caulobacter - Wolbachia endosymbiont of Drosophila simulans wNo
KEGG pathway wed04112
Organism: Wolbachia endosymbiont of Drosophila simulans wNo (Prokaryotes > Bacteria > Alphaproteobacteria > Wolbachia)
Projected from a reference pathway through KEGG orthologs, so not all of it need apply to this organism.
Class: Cellular Processes > Cell growth and death

## Interactions and regulation (reference wiring, genes placed by orthology)
wNo_04460 [pleC] activates wNo_00860 [pleD] by phosphorylation.
dnaA induces expression of wNo_09450 [dnaB].

## Genes
lon (wNo_02740): ATP-dependent protease La [K01338; EC 3.4.21.53]
clpP (wNo_02720): ATP-dependent Clp protease proteolytic subunit [K01358; EC 3.4.21.92]
dnaA (wNo_00010): Chromosomal replication initiator protein DnaA [K02313]
wNo_09450: Replicative DNA helicase [K02314; EC 5.6.2.3]
wNo_00860: Response regulator/GGDEF domain protein [K02488; EC 2.7.7.65]
murG (wNo_05240): UDP-N-acetylglucosamine--N-acetylmuramyl-(pentapeptide) pyrophosphoryl-undecaprenol N-acetylglucosamine transferase [K02563; EC 2.4.1.227]
ftsZ (wNo_02790): Cell division protein FtsZ [K03531]
clpX (wNo_02730): ATP-dependent Clp protease ATP-binding subunit ClpX [K03544]
wNo_10400: Cell division protein FtsQ, putative [K03589]
ftsA (wNo_06020): Cell division protein FtsA [K03590]
wNo_00030: aspartyl protease family protein [K06985]
wNo_04460: Sensor histidine kinase [K07716; EC 2.7.13.3]
wNo_07620: Membrane-associated zinc metalloprotease [K11749; EC 3.4.24.-]
